# Cardiolipin Biosynthesis CL(a-13:0/14:0/i-24:0/a-25:0) (SMP0309750)

Organism: Mus musculus
Category: Metabolite Pathway / Metabolic

## Summary
Cardiolipin (CL) is an important component of the inner mitochondrial membrane where it constitutes about 20% of the total lipid composition. It is essential for the optimal function of numerous enzymes that are involved in mitochondrial energy metabolism (Wikipedia). Cardiolipin biosynthesis occurs mainly in the mitochondria, but there also exists an alternative synthesis route for CDP-diacylglycerol that takes place in the endoplasmic reticulum. This second route may supplement this pathway. All membrane-localized enzymes are coloured dark green in the image. First, dihydroxyacetone phosphate (or glycerone phosphate) from glycolysis is used by the cytosolic enzyme glycerol-3-phosphate dehydrogenase [NAD(+)] to synthesize sn-glycerol 3-phosphate. Second, the mitochondrial outer membrane enzyme glycerol-3-phosphate acyltransferase esterifies an acyl-group to the sn-1 position of sn-glycerol 3-phosphate to form 1-acyl-sn-glycerol 3-phosphate (lysophosphatidic acid or LPA). Third, the enzyme 1-acyl-sn-glycerol-3-phosphate acyltransferase converts LPA into phosphatidic acid (PA or 1,2-diacyl-sn-glycerol 3-phosphate) by esterifying an acyl-group to the sn-2 position of the glycerol backbone. PA is then transferred to the inner mitochondrial membrane to continue cardiolipin synthesis. Fourth, magnesium-dependent phosphatidate cytidylyltransferase catalyzes the conversion of PA into CDP-diacylglycerol. Fifth, CDP-diacylglycerol--glycerol-3-phosphate 3-phosphatidyltransferase synthesizes phosphatidylglycerophosphate (PGP). Sixth, phosphatidylglycerophosphatase and protein-tyrosine phosphatase dephosphorylates PGP to form phosphatidylglycerol (PG). Last, cardiolipin synthase catalyzes the synthesis of cardiolipin by transferring a phosphatidyl group from a second CDP-diacylglycerol to PG. It requires a divalent metal cation cofactor.

## References
PMID 3027100, PMID 3755721, PMID 3015943, PMID 1721057, PMID 16682971, PMID 16141072